Amino Acid Metabolism in Butyrivibrio proteoclasticus P18
Subsystem of EMBL GEMs Butyrivibrio proteoclasticus P18, a genome-scale metabolic model of Butyrivibrio proteoclasticus P18. It holds 7 reactions and 4 genes.
The model file names no subsystems; reactions are grouped by the subsystem or pathway that their identifiers have in BiGG, VMH, KEGG or MetaCyc, so a group may be only a fragment of its pathway.

1. Carboxyspermidine dehydrogenase, EC 1.5.1.43
   L-Aspartate 4-semialdehyde + H+ + NADPH + Putrescine → H2O + NADP+ + Carboxyspermidine  (cytosol)
   Genes: WP_074883241.1

2. Carboxynorspermidine decarboxylase, EC 4.1.1.96
   H+ + Carboxyspermidine → CO2 + Spermidine  (cytosol)
   Genes: WP_074883244.1

3. Phenylacetate-CoA ligase (hydroxyphenylacetate), EC 6.2.1.-
   ATP + CoA + 4-Hydroxyphenylacetate → AMP + Diphosphate + 4 Hydroxyphenylacetyl CoA C29H42N7O18P3S  (cytosol)
   Genes: WP_074887358.1

4. Phenylacetate-CoA ligase (indoleacetate)
   ATP + CoA + Indole 3 acetate → AMP + Diphosphate + S-2-(indol-3-yl)acetyl-CoA  (cytosol)
   Genes: WP_074887358.1

5. Pyridoxal-5-phosphate synthase
   Glyceraldehyde 3-phosphate + L-Glutamine + Alpha-D-Ribose 5-phosphate → L-Glutamate + H+ + 3 H2O + Phosphate + Pyridoxal 5'-phosphate  (cytosol)

6. Ornithine transacetylase, EC 2.3.1.35
   N2-Acetyl-L-ornithine + L-Glutamate ⇌ N-Acetyl-L-glutamate + Ornithine  (cytosol)
   Genes: WP_074884144.1

7. Phosphoserine:homoserine phosphotransferase
   L-Homoserine + O-Phospho-L-serine → O-Phospho-L-homoserine + L-Serine  (cytosol)

Genes: WP_074883244.1, WP_074883241.1, WP_074884144.1, WP_074887358.1